Metabolic pathways - Tardiphaga sp. vice154 (part 1 of 4)
KEGG pathway tarv01100
Organism: Tardiphaga sp. vice154 (Prokaryotes > Bacteria > Alphaproteobacteria > Tardiphaga)
Projected from a reference pathway through KEGG orthologs, so not all of it need apply to this organism.
Only part of this genome's gene assignments is listed here.
Class: Pathway map

Fatty acid biosynthesis, elongation (module M00083, complete in this genome):
1. Acetyl-[acyl-carrier protein] + Malonyl-[acyl-carrier protein] <=> Acetoacetyl-[acp]. Acetyl-[acyl-carrier protein] + Malonyl-[acyl-carrier protein] <=> Acetoacetyl-[acp] + CO2 + Acyl-carrier protein (R04355, EC 2.3.1.41). Catalysed by 3-oxoacyl-[acyl-carrier-protein] synthase I: fabB (FIU28_00700).
2. Acetoacetyl-[acp] <=> (3R)-3-Hydroxybutanoyl-[acyl-carrier protein]. (3R)-3-Hydroxybutanoyl-[acyl-carrier protein] + NADP+ <=> Acetoacetyl-[acp] + NADPH + H+ (R04533, EC 1.1.1.100). Catalysed by 3-oxoacyl-[acyl-carrier protein] reductase: FIU28_06210.
3. (3R)-3-Hydroxybutanoyl-[acyl-carrier protein] <=> But-2-enoyl-[acyl-carrier protein]. (3R)-3-Hydroxybutanoyl-[acyl-carrier protein] <=> But-2-enoyl-[acyl-carrier protein] + H2O (R04428, EC 4.2.1.59). Catalysed by 3-hydroxyacyl-[acyl-carrier protein] dehydratase / trans-2-decenoyl-[acyl-carrier protein] isomerase: fabA (FIU28_00695).
4. But-2-enoyl-[acyl-carrier protein] <=> Butyryl-[acp]. Butyryl-[acp] + NAD+ <=> But-2-enoyl-[acyl-carrier protein] + NADH + H+ (R04429, EC 1.3.1.9). Catalysed by enoyl-[acyl-carrier protein] reductase I: fabI (FIU28_00705), fabI (FIU28_22265). Alternatively: Butyryl-[acp] + NADP+ <=> But-2-enoyl-[acyl-carrier protein] + NADPH + H+ (R04430, EC 1.3.1.10). Catalysed by enoyl-[acyl-carrier protein] reductase I: fabI.
5. Butyryl-[acp] + Malonyl-[acyl-carrier protein] <=> 3-Oxohexanoyl-[acp]. Butyryl-[acp] + Malonyl-[acyl-carrier protein] <=> 3-Oxohexanoyl-[acp] + CO2 + Acyl-carrier protein (R04952, EC 2.3.1.41). Catalysed by 3-oxoacyl-[acyl-carrier-protein] synthase I: fabB.
6. 3-Oxohexanoyl-[acp] <=> (3R)-3-Hydroxyhexanoyl-[acyl-carrier protein]. (3R)-3-Hydroxyhexanoyl-[acyl-carrier protein] + NADP+ <=> 3-Oxohexanoyl-[acp] + NADPH + H+ (R04953, EC 1.1.1.100). Catalysed by 3-oxoacyl-[acyl-carrier protein] reductase: FIU28_06210.
7. (3R)-3-Hydroxyhexanoyl-[acyl-carrier protein] <=> trans-Hex-2-enoyl-[acp]. (3R)-3-Hydroxyhexanoyl-[acyl-carrier protein] <=> trans-Hex-2-enoyl-[acp] + H2O (R04954, EC 4.2.1.59). Catalysed by 3-hydroxyacyl-[acyl-carrier protein] dehydratase / trans-2-decenoyl-[acyl-carrier protein] isomerase: fabA.
8. trans-Hex-2-enoyl-[acp] <=> Hexanoyl-[acp]. Hexanoyl-[acp] + NAD+ <=> trans-Hex-2-enoyl-[acp] + NADH + H+ (R04955, EC 1.3.1.9). Catalysed by enoyl-[acyl-carrier protein] reductase I: fabI. Alternatively: Hexanoyl-[acp] + NADP+ <=> trans-Hex-2-enoyl-[acp] + NADPH + H+ (R04956, EC 1.3.1.10). Catalysed by enoyl-[acyl-carrier protein] reductase I: fabI.
9. Hexanoyl-[acp] + Malonyl-[acyl-carrier protein] <=> 3-Oxooctanoyl-[acp]. Hexanoyl-[acp] + Malonyl-[acyl-carrier protein] <=> 3-Oxooctanoyl-[acp] + CO2 + Acyl-carrier protein (R04957, EC 2.3.1.41). Catalysed by 3-oxoacyl-[acyl-carrier-protein] synthase I: fabB.
10. 3-Oxooctanoyl-[acp] <=> (3R)-3-Hydroxyoctanoyl-[acyl-carrier protein]. (3R)-3-Hydroxyoctanoyl-[acyl-carrier protein] + NADP+ <=> 3-Oxooctanoyl-[acp] + NADPH + H+ (R04536, EC 1.1.1.100). Catalysed by 3-oxoacyl-[acyl-carrier protein] reductase: FIU28_06210.
11. (3R)-3-Hydroxyoctanoyl-[acyl-carrier protein] <=> trans-Oct-2-enoyl-[acp]. (3R)-3-Hydroxyoctanoyl-[acyl-carrier protein] <=> trans-Oct-2-enoyl-[acp] + H2O (R04537, EC 4.2.1.59). Catalysed by 3-hydroxyacyl-[acyl-carrier protein] dehydratase / trans-2-decenoyl-[acyl-carrier protein] isomerase: fabA.
12. trans-Oct-2-enoyl-[acp] <=> Octanoyl-[acp]. Octanoyl-[acp] + NAD+ <=> trans-Oct-2-enoyl-[acp] + NADH + H+ (R04958, EC 1.3.1.9). Catalysed by enoyl-[acyl-carrier protein] reductase I: fabI. Alternatively: Octanoyl-[acp] + NADP+ <=> trans-Oct-2-enoyl-[acp] + NADPH + H+ (R04959, EC 1.3.1.10). Catalysed by enoyl-[acyl-carrier protein] reductase I: fabI.
13. Octanoyl-[acp] + Malonyl-[acyl-carrier protein] <=> 3-Oxodecanoyl-[acp]. Octanoyl-[acp] + Malonyl-[acyl-carrier protein] <=> 3-Oxodecanoyl-[acp] + CO2 + Acyl-carrier protein (R04960, EC 2.3.1.41). Catalysed by 3-oxoacyl-[acyl-carrier-protein] synthase I: fabB.
14. 3-Oxodecanoyl-[acp] <=> (3R)-3-Hydroxydecanoyl-[acyl-carrier protein]. (3R)-3-Hydroxydecanoyl-[acyl-carrier protein] + NADP+ <=> 3-Oxodecanoyl-[acp] + NADPH (R04534, EC 1.1.1.100). Catalysed by 3-oxoacyl-[acyl-carrier protein] reductase: FIU28_06210.
15. (3R)-3-Hydroxydecanoyl-[acyl-carrier protein] <=> trans-Dec-2-enoyl-[acp]. (3R)-3-Hydroxydecanoyl-[acyl-carrier protein] <=> trans-Dec-2-enoyl-[acp] + H2O (R04535, EC 4.2.1.59). Catalysed by 3-hydroxyacyl-[acyl-carrier protein] dehydratase / trans-2-decenoyl-[acyl-carrier protein] isomerase: fabA.
16. trans-Dec-2-enoyl-[acp] <=> Decanoyl-[acp]. Decanoyl-[acp] + NAD+ <=> trans-Dec-2-enoyl-[acp] + NADH + H+ (R04961, EC 1.3.1.9). Catalysed by enoyl-[acyl-carrier protein] reductase I: fabI. Alternatively: Decanoyl-[acp] + NADP+ <=> trans-Dec-2-enoyl-[acp] + NADPH + H+ (R04962, EC 1.3.1.10). Catalysed by enoyl-[acyl-carrier protein] reductase I: fabI.
17. Decanoyl-[acp] + Malonyl-[acyl-carrier protein] <=> 3-Oxododecanoyl-[acp]. Decanoyl-[acp] + Malonyl-[acyl-carrier protein] <=> 3-Oxododecanoyl-[acp] + CO2 + Acyl-carrier protein (R04963, EC 2.3.1.41). Catalysed by 3-oxoacyl-[acyl-carrier-protein] synthase I: fabB.
18. 3-Oxododecanoyl-[acp] <=> (3R)-3-Hydroxydodecanoyl-[acyl-carrier protein]. (3R)-3-Hydroxydodecanoyl-[acyl-carrier protein] + NADP+ <=> 3-Oxododecanoyl-[acp] + NADPH + H+ (R04964, EC 1.1.1.100). Catalysed by 3-oxoacyl-[acyl-carrier protein] reductase: FIU28_06210.
19. (3R)-3-Hydroxydodecanoyl-[acyl-carrier protein] <=> trans-Dodec-2-enoyl-[acp]. (3R)-3-Hydroxydodecanoyl-[acyl-carrier protein] <=> trans-Dodec-2-enoyl-[acp] + H2O (R04965, EC 4.2.1.59). Catalysed by 3-hydroxyacyl-[acyl-carrier protein] dehydratase / trans-2-decenoyl-[acyl-carrier protein] isomerase: fabA.
20. trans-Dodec-2-enoyl-[acp] <=> Dodecanoyl-[acyl-carrier protein]. Dodecanoyl-[acyl-carrier protein] + NAD+ <=> trans-Dodec-2-enoyl-[acp] + NADH + H+ (R04724, EC 1.3.1.9). Catalysed by enoyl-[acyl-carrier protein] reductase I: fabI. Alternatively: Dodecanoyl-[acyl-carrier protein] + NADP+ <=> trans-Dodec-2-enoyl-[acp] + NADPH + H+ (R04725, EC 1.3.1.10). Catalysed by enoyl-[acyl-carrier protein] reductase I: fabI.
21. Dodecanoyl-[acyl-carrier protein] + Malonyl-[acyl-carrier protein] <=> 3-Oxotetradecanoyl-[acp]. Dodecanoyl-[acyl-carrier protein] + Malonyl-[acyl-carrier protein] <=> 3-Oxotetradecanoyl-[acp] + CO2 + Acyl-carrier protein (R04726, EC 2.3.1.41). Catalysed by 3-oxoacyl-[acyl-carrier-protein] synthase I: fabB.
22. 3-Oxotetradecanoyl-[acp] <=> (3R)-3-Hydroxytetradecanoyl-[acyl-carrier protein]. (3R)-3-Hydroxytetradecanoyl-[acyl-carrier protein] + NADP+ <=> 3-Oxotetradecanoyl-[acp] + NADPH + H+ (R04566, EC 1.1.1.100). Catalysed by 3-oxoacyl-[acyl-carrier protein] reductase: FIU28_06210.
23. (3R)-3-Hydroxytetradecanoyl-[acyl-carrier protein] <=> trans-Tetradec-2-enoyl-[acp]. (3R)-3-Hydroxytetradecanoyl-[acyl-carrier protein] <=> trans-Tetradec-2-enoyl-[acp] + H2O (R04568, EC 4.2.1.59). Catalysed by 3-hydroxyacyl-[acyl-carrier protein] dehydratase / trans-2-decenoyl-[acyl-carrier protein] isomerase: fabA.
24. trans-Tetradec-2-enoyl-[acp] <=> Tetradecanoyl-[acp]. Tetradecanoyl-[acp] + NAD+ <=> trans-Tetradec-2-enoyl-[acp] + NADH + H+ (R04966, EC 1.3.1.9). Catalysed by enoyl-[acyl-carrier protein] reductase I: fabI. Alternatively: Tetradecanoyl-[acp] + NADP+ <=> trans-Tetradec-2-enoyl-[acp] + NADPH + H+ (R04967, EC 1.3.1.10). Catalysed by enoyl-[acyl-carrier protein] reductase I: fabI.
25. Tetradecanoyl-[acp] + Malonyl-[acyl-carrier protein] <=> 3-Oxohexadecanoyl-[acp]. Tetradecanoyl-[acp] + Malonyl-[acyl-carrier protein] <=> 3-Oxohexadecanoyl-[acp] + CO2 + Acyl-carrier protein (R04968, EC 2.3.1.41). Catalysed by 3-oxoacyl-[acyl-carrier-protein] synthase I: fabB.
26. 3-Oxohexadecanoyl-[acp] <=> (3R)-3-Hydroxypalmitoyl-[acyl-carrier protein]. (3R)-3-Hydroxypalmitoyl-[acyl-carrier protein] + NADP+ <=> 3-Oxohexadecanoyl-[acp] + NADPH + H+ (R04543, EC 1.1.1.100). Catalysed by 3-oxoacyl-[acyl-carrier protein] reductase: FIU28_06210.
27. (3R)-3-Hydroxypalmitoyl-[acyl-carrier protein] <=> trans-Hexadec-2-enoyl-[acp]. (3R)-3-Hydroxypalmitoyl-[acyl-carrier protein] <=> trans-Hexadec-2-enoyl-[acp] + H2O (R04544, EC 4.2.1.59). Catalysed by 3-hydroxyacyl-[acyl-carrier protein] dehydratase / trans-2-decenoyl-[acyl-carrier protein] isomerase: fabA.
28. trans-Hexadec-2-enoyl-[acp] <=> Hexadecanoyl-[acp]. Hexadecanoyl-[acp] + NAD+ <=> trans-Hexadec-2-enoyl-[acp] + NADH + H+ (R04969, EC 1.3.1.9). Catalysed by enoyl-[acyl-carrier protein] reductase I: fabI. Alternatively: Hexadecanoyl-[acp] + NADP+ <=> trans-Hexadec-2-enoyl-[acp] + NADPH + H+ (R04970, EC 1.3.1.10). Catalysed by enoyl-[acyl-carrier protein] reductase I: fabI.

De novo purine biosynthesis, PRPP + glutamine => IMP (module M00048, complete in this genome):
1. 5-Phospho-alpha-D-ribose 1-diphosphate + L-Glutamine <=> 5-Phosphoribosylamine. Reaction R01072.
2. 5-Phosphoribosylamine <=> 5'-Phosphoribosylglycinamide. ATP + 5-Phosphoribosylamine + Glycine <=> ADP + Orthophosphate + 5'-Phosphoribosylglycinamide (R04144, EC 6.3.4.13). Catalysed by phosphoribosylamine---glycine ligase: purD (FIU28_20965).
3. 5'-Phosphoribosylglycinamide <=> 5'-Phosphoribosyl-N-formylglycinamide. Reaction R04325 or R06974.
4. 5'-Phosphoribosyl-N-formylglycinamide <=> 2-(Formamido)-N1-(5'-phosphoribosyl)acetamidine. ATP + 5'-Phosphoribosyl-N-formylglycinamide + L-Glutamine + H2O <=> ADP + Orthophosphate + 2-(Formamido)-N1-(5'-phosphoribosyl)acetamidine + L-Glutamate (R04463, EC 6.3.5.3). Catalysed by phosphoribosylformylglycinamidine synthase subunit PurS: purS (FIU28_10275); phosphoribosylformylglycinamidine synthase subunit PurQ / glutaminase: purQ (FIU28_10280); phosphoribosylformylglycinamidine synthase subunit PurL: purL (FIU28_10320).
5. 2-(Formamido)-N1-(5'-phosphoribosyl)acetamidine <=> Aminoimidazole ribotide. Reaction R04208.
6. Aminoimidazole ribotide <=> 5-Carboxyamino-1-(5-phospho-D-ribosyl)imidazole. ATP + Aminoimidazole ribotide + HCO3- <=> ADP + Orthophosphate + 5-Carboxyamino-1-(5-phospho-D-ribosyl)imidazole (R07404, EC 6.3.4.18). Catalysed by 5-(carboxyamino)imidazole ribonucleotide synthase: FIU28_22490.
7. 5-Carboxyamino-1-(5-phospho-D-ribosyl)imidazole <=> 1-(5-Phospho-D-ribosyl)-5-amino-4-imidazolecarboxylate (R07405, EC 5.4.99.18). Catalysed by 5-(carboxyamino)imidazole ribonucleotide mutase: purE (FIU28_22485).
8. 1-(5-Phospho-D-ribosyl)-5-amino-4-imidazolecarboxylate <=> 1-(5'-Phosphoribosyl)-5-amino-4-(N-succinocarboxamide)-imidazole. ATP + 1-(5-Phospho-D-ribosyl)-5-amino-4-imidazolecarboxylate + L-Aspartate <=> ADP + Orthophosphate + 1-(5'-Phosphoribosyl)-5-amino-4-(N-succinocarboxamide)-imidazole (R04591, EC 6.3.2.6). Catalysed by phosphoribosylaminoimidazole-succinocarboxamide synthase: FIU28_00490.
9. 1-(5'-Phosphoribosyl)-5-amino-4-(N-succinocarboxamide)-imidazole <=> 1-(5'-Phosphoribosyl)-5-amino-4-imidazolecarboxamide. 1-(5'-Phosphoribosyl)-5-amino-4-(N-succinocarboxamide)-imidazole <=> Fumarate + 1-(5'-Phosphoribosyl)-5-amino-4-imidazolecarboxamide (R04559, EC 4.3.2.2). Catalysed by adenylosuccinate lyase: FIU28_10400.
10. 1-(5'-Phosphoribosyl)-5-amino-4-imidazolecarboxamide <=> 1-(5'-Phosphoribosyl)-5-formamido-4-imidazolecarboxamide. 10-Formyltetrahydrofolate + 1-(5'-Phosphoribosyl)-5-amino-4-imidazolecarboxamide <=> Tetrahydrofolate + 1-(5'-Phosphoribosyl)-5-formamido-4-imidazolecarboxamide (R04560, EC 2.1.2.3). Catalysed by phosphoribosylaminoimidazolecarboxamide formyltransferase / IMP cyclohydrolase: purH (FIU28_01190).
11. 1-(5'-Phosphoribosyl)-5-formamido-4-imidazolecarboxamide <=> IMP. IMP + H2O <=> 1-(5'-Phosphoribosyl)-5-formamido-4-imidazolecarboxamide (R01127, EC 3.5.4.10). Catalysed by phosphoribosylaminoimidazolecarboxamide formyltransferase / IMP cyclohydrolase: purH.

Valine/isoleucine biosynthesis, pyruvate => valine / 2-oxobutanoate => isoleucine (module M00019, complete in this genome):
1. Pyruvate <=> (S)-2-Acetolactate. (S)-2-Acetolactate + CO2 <=> 2 Pyruvate (R00226, EC 2.2.1.6). Catalysed by acetolactate synthase I/II/III large subunit: FIU28_19570; acetolactate synthase I/III small subunit: ilvN (FIU28_20030).
2. (S)-2-Acetolactate <=> 3-Hydroxy-3-methyl-2-oxobutanoic acid (R05071, EC 1.1.1.86). Catalysed by ketol-acid reductoisomerase: ilvC (FIU28_20020).
3. 3-Hydroxy-3-methyl-2-oxobutanoic acid => (R)-2,3-Dihydroxy-3-methylbutanoate. (R)-2,3-Dihydroxy-3-methylbutanoate + NADP+ <=> 3-Hydroxy-3-methyl-2-oxobutanoic acid + NADPH + H+ (R04440, EC 1.1.1.86). Catalysed by ketol-acid reductoisomerase: ilvC.
* Alternative to steps 2-3: (S)-2-Acetolactate => (R)-2,3-Dihydroxy-3-methylbutanoate. (R)-2,3-Dihydroxy-3-methylbutanoate + NADP+ <=> (S)-2-Acetolactate + NADPH + H+ (R04439, EC 1.1.1.86). Catalysed by ketol-acid reductoisomerase: ilvC.
4. (R)-2,3-Dihydroxy-3-methylbutanoate <=> 3-Methyl-2-oxobutanoic acid. Reaction R04441.
5. 3-Methyl-2-oxobutanoic acid <=> L-Valine. Reaction R01214.
6. New starting compound: 2-Oxobutanoate <=> (S)-2-Aceto-2-hydroxybutanoate. Pyruvate + 2-Oxobutanoate <=> (S)-2-Aceto-2-hydroxybutanoate + CO2 (R08648, EC 2.2.1.6). Catalysed by acetolactate synthase I/II/III large subunit: FIU28_19570; acetolactate synthase I/III small subunit: ilvN.
7. (S)-2-Aceto-2-hydroxybutanoate <=> (R)-3-Hydroxy-3-methyl-2-oxopentanoate (R05069, EC 1.1.1.86). Catalysed by ketol-acid reductoisomerase: ilvC.
8. (R)-3-Hydroxy-3-methyl-2-oxopentanoate => (R)-2,3-Dihydroxy-3-methylpentanoate. (R)-2,3-Dihydroxy-3-methylpentanoate + NADP+ <=> (R)-3-Hydroxy-3-methyl-2-oxopentanoate + NADPH + H+ (R05068, EC 1.1.1.86). Catalysed by ketol-acid reductoisomerase: ilvC.
9. (R)-2,3-Dihydroxy-3-methylpentanoate <=> (S)-3-Methyl-2-oxopentanoic acid. Reaction R05070.
10. (S)-3-Methyl-2-oxopentanoic acid <=> L-Isoleucine. Reaction R02199.

PreQ1 biosynthesis, GTP => 7-Aminomethyl-7-deazaguanine (module M00988, complete in this genome):
1. GTP <=> Formamidopyrimidine nucleoside triphosphate. GTP + H2O <=> Formamidopyrimidine nucleoside triphosphate (R00428, EC 3.5.4.16). Catalysed by GTP cyclohydrolase IA: folE (FIU28_07475), folE (FIU28_17605).
2. Formamidopyrimidine nucleoside triphosphate <=> 2,5-Diaminopyrimidine nucleoside triphosphate. Formamidopyrimidine nucleoside triphosphate + H2O <=> 2,5-Diaminopyrimidine nucleoside triphosphate + Formate (R05046, EC 3.5.4.16). Catalysed by GTP cyclohydrolase IA: folE.
3. 2,5-Diaminopyrimidine nucleoside triphosphate <=> 2,5-Diamino-6-(5'-triphosphoryl-3',4'-trihydroxy-2'-oxopentyl)-amino-4-oxopyrimidine (R05048, EC 3.5.4.16). Catalysed by GTP cyclohydrolase IA: folE.
4. 2,5-Diamino-6-(5'-triphosphoryl-3',4'-trihydroxy-2'-oxopentyl)-amino-4-oxopyrimidine <=> 7,8-Dihydroneopterin 3'-triphosphate. 7,8-Dihydroneopterin 3'-triphosphate + H2O <=> 2,5-Diamino-6-(5'-triphosphoryl-3',4'-trihydroxy-2'-oxopentyl)-amino-4-oxopyrimidine (R04639, EC 3.5.4.16). Catalysed by GTP cyclohydrolase IA: folE.
5. 7,8-Dihydroneopterin 3'-triphosphate <=> 6-Carboxy-5,6,7,8-tetrahydropterin. Reaction R09959.
6. 6-Carboxy-5,6,7,8-tetrahydropterin <=> 7-Carboxy-7-carbaguanine. 6-Carboxy-5,6,7,8-tetrahydropterin <=> 7-Carboxy-7-carbaguanine + Ammonia (R10002, EC 4.3.99.3). Catalysed by 7-carboxy-7-deazaguanine synthase: queE (FIU28_23245).
7. 7-Carboxy-7-carbaguanine <=> 7-Cyano-7-carbaguanine. 2 ATP + Ammonia + 7-Carboxy-7-carbaguanine <=> 2 AMP + 2 Diphosphate + 7-Cyano-7-carbaguanine (R09978, EC 6.3.4.20). Catalysed by 7-cyano-7-deazaguanine synthase: queC (FIU28_14565).
8. 7-Cyano-7-carbaguanine <=> 7-Aminomethyl-7-carbaguanine. 7-Aminomethyl-7-carbaguanine + 2 NADP+ <=> 7-Cyano-7-carbaguanine + 2 NADPH + 2 H+ (R07605, EC 1.7.1.13). Catalysed by 7-cyano-7-deazaguanine reductase: queF (FIU28_12855).

UDP-MurNAc biosynthesis, Fru-6P => UDP-MurNAc (module M00995, complete in this genome):
1. D-Fructose 6-phosphate <=> D-Glucosamine 6-phosphate. L-Glutamine + D-Fructose 6-phosphate <=> L-Glutamate + D-Glucosamine 6-phosphate (R00768, EC 2.6.1.16). Catalysed by glutamine---fructose-6-phosphate transaminase (isomerizing): glmS (FIU28_15070).
2. D-Glucosamine 6-phosphate <=> alpha-D-Glucosamine 1-phosphate. Reaction R02060.
3. alpha-D-Glucosamine 1-phosphate <=> N-Acetyl-alpha-D-glucosamine 1-phosphate. Acetyl-CoA + alpha-D-Glucosamine 1-phosphate <=> CoA + N-Acetyl-alpha-D-glucosamine 1-phosphate (R05332, EC 2.3.1.157). Catalysed by bifunctional UDP-N-acetylglucosamine pyrophosphorylase / glucosamine-1-phosphate N-acetyltransferase: glmU (FIU28_15080).
4. N-Acetyl-alpha-D-glucosamine 1-phosphate <=> UDP-N-acetyl-alpha-D-glucosamine. UTP + N-Acetyl-alpha-D-glucosamine 1-phosphate <=> Diphosphate + UDP-N-acetyl-alpha-D-glucosamine (R00416, EC 2.7.7.23). Catalysed by bifunctional UDP-N-acetylglucosamine pyrophosphorylase / glucosamine-1-phosphate N-acetyltransferase: glmU.
5. UDP-N-acetyl-alpha-D-glucosamine <=> UDP-N-acetyl-3-(1-carboxyvinyl)-D-glucosamine. Phosphoenolpyruvate + UDP-N-acetyl-alpha-D-glucosamine <=> UDP-N-acetyl-3-(1-carboxyvinyl)-D-glucosamine + Orthophosphate (R00660, EC 2.5.1.7). Catalysed by UDP-N-acetylglucosamine 1-carboxyvinyltransferase: murA (FIU28_02955).
6. UDP-N-acetyl-3-(1-carboxyvinyl)-D-glucosamine <=> UDP-N-acetylmuramate. UDP-N-acetylmuramate + NAD+ <=> UDP-N-acetyl-3-(1-carboxyvinyl)-D-glucosamine + NADH + H+ (R03191, EC 1.3.1.98). Catalysed by UDP-N-acetylmuramate dehydrogenase: murB (FIU28_09380). Alternatively: UDP-N-acetylmuramate + NADP+ <=> UDP-N-acetyl-3-(1-carboxyvinyl)-D-glucosamine + NADPH + H+ (R03192, EC 1.3.1.98). Catalysed by UDP-N-acetylmuramate dehydrogenase: murB.

Histidine biosynthesis, PRPP => histidine (module M00026, complete in this genome):
1. 5-Phospho-alpha-D-ribose 1-diphosphate <=> 1-(5-Phospho-D-ribosyl)-ATP. Reaction R01071.
2. 1-(5-Phospho-D-ribosyl)-ATP <=> Phosphoribosyl-AMP. Reaction R04035.
3. Phosphoribosyl-AMP <=> 5-(5-Phospho-D-ribosylaminoformimino)-1-(5-phosphoribosyl)-imidazole-4-carboxamide. Phosphoribosyl-AMP + H2O <=> 5-(5-Phospho-D-ribosylaminoformimino)-1-(5-phosphoribosyl)-imidazole-4-carboxamide (R04037, EC 3.5.4.19). Catalysed by phosphoribosyl-AMP cyclohydrolase: hisI (FIU28_17600).
4. 5-(5-Phospho-D-ribosylaminoformimino)-1-(5-phosphoribosyl)-imidazole-4-carboxamide <=> N-(5'-Phospho-D-1'-ribulosylformimino)-5-amino-1-(5''-phospho-D-ribosyl)-4-imidazolecarboxamide. Reaction R04640.
5. N-(5'-Phospho-D-1'-ribulosylformimino)-5-amino-1-(5''-phospho-D-ribosyl)-4-imidazolecarboxamide <=> D-erythro-1-(Imidazol-4-yl)glycerol 3-phosphate. N-(5'-Phospho-D-1'-ribulosylformimino)-5-amino-1-(5''-phospho-D-ribosyl)-4-imidazolecarboxamide + L-Glutamine <=> D-erythro-1-(Imidazol-4-yl)glycerol 3-phosphate + 1-(5'-Phosphoribosyl)-5-amino-4-imidazolecarboxamide + L-Glutamate (R04558, EC 4.3.2.10). Catalysed by imidazole glycerol-phosphate synthase subunit HisF: hisF (FIU28_01520); imidazole glycerol-phosphate synthase subunit HisH: hisH (FIU28_01510).
6. D-erythro-1-(Imidazol-4-yl)glycerol 3-phosphate <=> 3-(Imidazol-4-yl)-2-oxopropyl phosphate. Reaction R03457.
7. 3-(Imidazol-4-yl)-2-oxopropyl phosphate <=> L-Histidinol phosphate. Reaction R03243.
8. L-Histidinol phosphate <=> L-Histidinol. L-Histidinol phosphate + H2O <=> L-Histidinol + Orthophosphate (R03013, EC 3.1.3.15). Catalysed by histidinol-phosphatase: hisN (FIU28_04380).
9. L-Histidinol <=> L-Histidinal. L-Histidinol + NAD+ <=> L-Histidinal + NADH + H+ (R03012, EC 1.1.1.23). Catalysed by histidinol dehydrogenase: hisD (FIU28_03155).
10. L-Histidinal <=> L-Histidine. L-Histidinal + H2O + NAD+ <=> L-Histidine + NADH + H+ (R01163, EC 1.1.1.23). Catalysed by histidinol dehydrogenase: hisD.

Lysine biosynthesis, succinyl-DAP pathway, aspartate => lysine (module M00016, complete in this genome):
1. L-Aspartate <=> 4-Phospho-L-aspartate. Reaction R00480.
2. 4-Phospho-L-aspartate <=> L-Aspartate 4-semialdehyde. Reaction R02291.
3. L-Aspartate 4-semialdehyde <=> (2S,4S)-4-Hydroxy-2,3,4,5-tetrahydrodipicolinate. L-Aspartate 4-semialdehyde + Pyruvate <=> (2S,4S)-4-Hydroxy-2,3,4,5-tetrahydrodipicolinate + H2O (R10147, EC 4.3.3.7). Catalysed by 4-hydroxy-tetrahydrodipicolinate synthase: FIU28_17250.
4. (2S,4S)-4-Hydroxy-2,3,4,5-tetrahydrodipicolinate <=> 2,3,4,5-Tetrahydrodipicolinate. Reaction R04198 or R04199.
5. 2,3,4,5-Tetrahydrodipicolinate <=> N-Succinyl-2-L-amino-6-oxoheptanedioate. Succinyl-CoA + 2,3,4,5-Tetrahydrodipicolinate + H2O <=> CoA + N-Succinyl-2-L-amino-6-oxoheptanedioate (R04365, EC 2.3.1.117). Catalysed by 2,3,4,5-tetrahydropyridine-2,6-dicarboxylate N-succinyltransferase: dapD (FIU28_23765).
6. N-Succinyl-2-L-amino-6-oxoheptanedioate <=> N-Succinyl-LL-2,6-diaminoheptanedioate. Reaction R04475.
7. N-Succinyl-LL-2,6-diaminoheptanedioate <=> LL-2,6-Diaminoheptanedioate. N-Succinyl-LL-2,6-diaminoheptanedioate + H2O <=> Succinate + LL-2,6-Diaminoheptanedioate (R02734, EC 3.5.1.18). Catalysed by succinyl-diaminopimelate desuccinylase: dapE (FIU28_23770).
8. LL-2,6-Diaminoheptanedioate <=> meso-2,6-Diaminoheptanedioate (R02735, EC 5.1.1.7). Catalysed by diaminopimelate epimerase: FIU28_02015.
9. meso-2,6-Diaminoheptanedioate <=> L-Lysine. meso-2,6-Diaminoheptanedioate <=> L-Lysine + CO2 (R00451, EC 4.1.1.20). Catalysed by diaminopimelate decarboxylase: lysA (FIU28_03910).

Cobalamin biosynthesis, cobyrinate a,c-diamide => cobalamin (module M00122, complete in this genome):
1. Cob(II)yrinate a,c diamide <=> Adenosyl cobyrinate a,c diamide. 2 ATP + 2 Cob(II)yrinate a,c diamide + [Reduced NADPH---hemoprotein reductase] <=> 2 Triphosphate + 2 Adenosyl cobyrinate a,c diamide + [Oxidized NADPH---hemoprotein reductase] (R12184, EC 2.5.1.17). Catalysed by cob(I)alamin adenosyltransferase: cobO (FIU28_20105).
2. Adenosyl cobyrinate a,c diamide <=> Adenosyl cobyrinate hexaamide. Reaction R05225.
3. Adenosyl cobyrinate hexaamide <=> Adenosyl cobinamide. Reaction R07302.
4. Adenosyl cobinamide <=> Adenosyl cobinamide phosphate. Adenosyl cobinamide + ATP <=> Adenosyl cobinamide phosphate + ADP (R05221, EC 2.7.1.156). Catalysed by adenosylcobinamide kinase / adenosylcobinamide-phosphate guanylyltransferase: cobU (FIU28_20120). Alternatively: Adenosyl cobinamide + GTP <=> Adenosyl cobinamide phosphate + GDP (R06558, EC 2.7.1.156). Catalysed by adenosylcobinamide kinase / adenosylcobinamide-phosphate guanylyltransferase: cobU.
5. Adenosyl cobinamide phosphate <=> Adenosine-GDP-cobinamide. Adenosyl cobinamide phosphate + GTP <=> Adenosine-GDP-cobinamide + Diphosphate (R05222, EC 2.7.7.62). Catalysed by adenosylcobinamide kinase / adenosylcobinamide-phosphate guanylyltransferase: cobU.
6. New starting compound: Dimethylbenzimidazole <=> N1-(5-Phospho-alpha-D-ribosyl)-5,6-dimethylbenzimidazole. Nicotinate D-ribonucleotide + Dimethylbenzimidazole <=> Nicotinate + N1-(5-Phospho-alpha-D-ribosyl)-5,6-dimethylbenzimidazole + H+ (R04148, EC 2.4.2.21). Catalysed by nicotinate-nucleotide--dimethylbenzimidazole phosphoribosyltransferase: cobT (FIU28_20130).
7. N1-(5-Phospho-alpha-D-ribosyl)-5,6-dimethylbenzimidazole <=> alpha-Ribazole. Reaction R04594.
8. Adenosine-GDP-cobinamide + alpha-Ribazole <=> Cobamide coenzyme. Reaction R05223.

Citrate cycle, first carbon oxidation, oxaloacetate => 2-oxoglutarate (module M00010, complete in this genome):
1. Oxaloacetate + Acetyl-CoA <=> Citrate. Citrate + CoA <=> Acetyl-CoA + H2O + Oxaloacetate (R00351, EC 2.3.3.1). Catalysed by citrate synthase: gltA (FIU28_12730).
2. Citrate <=> Isocitrate. Citrate <=> cis-Aconitate + H2O (R01325, EC 4.2.1.3). Catalysed by aconitate hydratase A / 2-methylisocitrate dehydratase: acnA (FIU28_01960). Then: Isocitrate <=> cis-Aconitate + H2O (R01900, EC 4.2.1.3). Catalysed by aconitate hydratase A / 2-methylisocitrate dehydratase: acnA. Alternatively: Citrate <=> Isocitrate (R01324, EC 4.2.1.3). Catalysed by aconitate hydratase A / 2-methylisocitrate dehydratase: acnA.
3. Isocitrate <=> 2-Oxoglutarate. Reaction R01899 then R00268 or R00267 or R00709.

Citrate cycle, second carbon oxidation, 2-oxoglutarate => oxaloacetate (module M00011, complete in this genome):
1. 2-Oxoglutarate + Enzyme N6-(lipoyl)lysine => [Dihydrolipoyllysine-residue succinyltransferase] S-succinyldihydrolipoyllysine. Reaction R00621 then R03316 or R01700.
2. [Dihydrolipoyllysine-residue succinyltransferase] S-succinyldihydrolipoyllysine => Succinyl-CoA + Enzyme N6-(dihydrolipoyl)lysine. Succinyl-CoA + Enzyme N6-(dihydrolipoyl)lysine <=> CoA + [Dihydrolipoyllysine-residue succinyltransferase] S-succinyldihydrolipoyllysine (R02570, EC 2.3.1.61). Catalysed by 2-oxoglutarate dehydrogenase E2 component (dihydrolipoamide succinyltransferase): odhB (FIU28_01865).
3. Enzyme N6-(dihydrolipoyl)lysine <=> Enzyme N6-(lipoyl)lysine. Reaction R07618.
4. Succinyl-CoA <=> Succinate. ATP + Succinate + CoA <=> ADP + Orthophosphate + Succinyl-CoA (R00405, EC 6.2.1.5). Catalysed by succinyl-CoA synthetase alpha subunit: sucD (FIU28_01900); succinyl-CoA synthetase beta subunit: sucC (FIU28_01905).
5. Succinate <=> Fumarate. Quinone + Succinate <=> Hydroquinone + Fumarate (R02164, EC 1.3.5.1). Catalysed by succinate dehydrogenase cytochrome b subunit: sdhC (FIU28_02225); succinate dehydrogenase membrane anchor subunit: sdhD (FIU28_02230); succinate dehydrogenase flavoprotein subunit: frdA (FIU28_11175); succinate dehydrogenase iron-sulfur subunit: FIU28_11180; succinate dehydrogenase subunit D: frdD (FIU28_11190).
6. Fumarate <=> (S)-Malate. (S)-Malate <=> Fumarate + H2O (R01082, EC 4.2.1.2). Catalysed by fumarate hydratase, class II: fumC (FIU28_09540).
7. (S)-Malate <=> Oxaloacetate. (S)-Malate + NAD+ <=> Oxaloacetate + NADH + H+ (R00342, EC 1.1.1.37). Catalysed by malate dehydrogenase: mdh (FIU28_01910).

Lipoic acid biosynthesis, plants and bacteria, octanoyl-ACP => dihydrolipoyl-E2/H (module M00881, complete in this genome):
1. Octanoyl-[acp] <=> [Lipoyl-carrier protein E2]-N6-octanoyl-L-lysine. Octanoyl-[acp] + Lipoyl-carrier protein E2 <=> [Lipoyl-carrier protein E2]-N6-octanoyl-L-lysine + Acyl-carrier protein (R12427, EC 2.3.1.181). Catalysed by lipoyl(octanoyl) transferase: lipB (FIU28_11955).
2. [Lipoyl-carrier protein E2]-N6-octanoyl-L-lysine <=> Enzyme N6-(dihydrolipoyl)lysine. [Lipoyl-carrier protein E2]-N6-octanoyl-L-lysine + [Fe-S] cluster scaffold protein carrying a [4Fe-4S]2+ cluster + 2 S-Adenosyl-L-methionine + 2 Reduced [2Fe-2S] ferredoxin + 8 H+ <=> Enzyme N6-(dihydrolipoyl)lysine + [Fe-S] cluster scaffold protein + 2 Hydrogen sulfide + 4 Fe2+ + 2 L-Methionine + 2 5'-Deoxyadenosine + 2 Oxidized [2Fe-2S] ferredoxin (R12423, EC 2.8.1.8). Catalysed by lipoyl synthase: lipA (FIU28_14630).
3. From the substrate of step 1: Octanoyl-[acp] <=> [Glycine cleavage system H]-N6-octanoyl-L-lysine. Octanoyl-[acp] + Glycine cleavage system H <=> [Glycine cleavage system H]-N6-octanoyl-L-lysine + Acyl-carrier protein (R12428, EC 2.3.1.181). Catalysed by lipoyl(octanoyl) transferase: lipB.
4. [Glycine cleavage system H]-N6-octanoyl-L-lysine <=> Dihydrolipoylprotein. [Glycine cleavage system H]-N6-octanoyl-L-lysine + [Fe-S] cluster scaffold protein carrying a [4Fe-4S]2+ cluster + 2 S-Adenosyl-L-methionine + 2 Reduced [2Fe-2S] ferredoxin + 8 H+ <=> Dihydrolipoylprotein + [Fe-S] cluster scaffold protein + 2 Hydrogen sulfide + 4 Fe2+ + 2 L-Methionine + 2 5'-Deoxyadenosine + 2 Oxidized [2Fe-2S] ferredoxin (R12424, EC 2.8.1.8). Catalysed by lipoyl synthase: lipA.

Spirilloxanthin biosynthesis, bacteria, lycopene => spirilloxanthin (module M01039, complete in this genome):
1. Lycopene <=> 1-Hydroxy-1,2-dihydrolycopene. Reaction R07519.
2. 1-Hydroxy-1,2-dihydrolycopene <=> 3,4-Dehydrorhodopin. 1-Hydroxy-1,2-dihydrolycopene + Acceptor <=> 3,4-Dehydrorhodopin + Reduced acceptor (R07520, EC 1.3.99.27). Catalysed by 1-hydroxycarotenoid 3,4-desaturase: crtI (FIU28_05935).
3. 3,4-Dehydrorhodopin <=> Anhydrorhodovibrin. 3,4-Dehydrorhodopin + S-Adenosyl-L-methionine <=> Anhydrorhodovibrin + S-Adenosyl-L-homocysteine (R07521, EC 2.1.1.210). Catalysed by demethylspheroidene O-methyltransferase: FIU28_05945.
4. Anhydrorhodovibrin <=> Rhodovibrin. Reaction R07522.
5. Rhodovibrin <=> Hydroxyspirilloxanthin (R07523, EC 1.3.99.27). Catalysed by 1-hydroxycarotenoid 3,4-desaturase: crtI.
6. Hydroxyspirilloxanthin <=> Spirilloxanthin. Hydroxyspirilloxanthin + S-Adenosyl-L-methionine <=> Spirilloxanthin + S-Adenosyl-L-homocysteine (R07524, EC 2.1.1.210). Catalysed by demethylspheroidene O-methyltransferase: FIU28_05945.

Pentose phosphate pathway, non-oxidative phase, fructose-6P => ribose-5P (module M00007, complete in this genome):
1. D-Fructose 6-phosphate + D-Glyceraldehyde 3-phosphate <=> D-Erythrose 4-phosphate + D-Xylulose 5-phosphate (R01067, EC 2.2.1.1). Catalysed by transketolase: tkt (FIU28_21445).
2. D-Erythrose 4-phosphate + D-Fructose 6-phosphate <=> Sedoheptulose 7-phosphate + D-Glyceraldehyde 3-phosphate. Reaction R08575.
3. Sedoheptulose 7-phosphate + D-Glyceraldehyde 3-phosphate <=> D-Ribose 5-phosphate + D-Xylulose 5-phosphate (R01641, EC 2.2.1.1). Catalysed by transketolase: tkt.
4. D-Xylulose 5-phosphate <=> D-Ribulose 5-phosphate. Reaction R01529.
5. D-Ribulose 5-phosphate <=> D-Ribose 5-phosphate. D-Ribose 5-phosphate <=> D-Ribulose 5-phosphate (R01056, EC 5.3.1.6). Catalysed by ribose 5-phosphate isomerase A: rpiA (FIU28_11500).

Leucine biosynthesis, 2-oxoisovalerate => 2-oxoisocaproate (module M00432, complete in this genome):
1. 3-Methyl-2-oxobutanoic acid + Acetyl-CoA <=> alpha-Isopropylmalate. Reaction R01213.
